Nucleotides and nucleic acids in Bacillus subtilis subsp. subtilis str. 168
Subsystem of NtH1_transposed_filled_constrained (YahyaFarooqi/AntiGEM), a genome-scale metabolic model of Bacillus subtilis subsp. subtilis str. 168. It holds 4 reactions and 6 genes.
The model file names no subsystems; reactions are grouped by the subsystem or pathway that their identifiers have in BiGG, VMH, KEGG or MetaCyc, so a group may be only a fragment of its pathway.

1. Phosphoribosylformylglycinamidine synthase, EC 6.3.5.3
   ATP + N2-Formyl-N1-(5-phospho-D-ribosyl)glycinamide + L-Glutamine + H2O => ADP + 2-(Formamido)-N1-(5-phospho-D-ribosyl)acetamidine + L-Glutamate + 2 H+ + Phosphate  (cytosol)
   Genes: purL [BSU06480] and purQ [BSU06470] and purS [BSU06460]
   Rhea 17132, 17129; MetaNetX MNXR138721

2. Phosphoribosylaminoimidazole synthetase, EC 6.3.3.1
   ATP + 2-(Formamido)-N1-(5-phospho-D-ribosyl)acetamidine => ADP + 5-amino-1-(5-phospho-D-ribosyl)imidazole + H+ + Phosphate  (cytosol)
   Genes: purM [BSU06500]
   Rhea 23033, 23032; MetaNetX MNXR138720

3. 3  nucleotidase  3  AMP, EC 3.1.3.6
   3 AMP + H2O <=> Adenosine + Phosphate  (cytosol)
   Genes: yfkN [BSU07840]
   Rhea 27901, 27899; KEGG R01562; MetaNetX MNXR94935

4. Uridylate kinase (dUMP), EC 2.7.4.13, 2.7.4.4, 2.7.4.9
   ATP + DUMP <=> ADP + DUDP  (cytosol)
   Genes: tmk [BSU00280]
   Rhea 30658, 30655; KEGG R02098; MetaNetX MNXR105160